Water-water cycle in an organism or community that the file does not name (part 2 of 35)
Subsystem of Model Exported from COBRA Toolbox (emilpaulitz/PCM), a genome-scale metabolic model of an organism or community that the file does not name. It holds 859 reactions and 61 genes.

reaction | equation | compartment | EC | gene rule | PMID
photosystem II | 2 H2O, water [chloroplast] + 4 H+, proton [chloroplast] + 4 Photon [chloroplast] + 2 Plastoquinone-9 [chloroplast] + 0.00585607 prot_G00178 [chloroplast] + 0.00847227 prot_G00239 [chloroplast] + 0.0043989 prot_G00309 [chloroplast] + 0.00851752 prot_G00338 [chloroplast] + 0.00354605 prot_G00453 [chloroplast] + 0.00411388 prot_G00557 [chloroplast] + 0.00334461 prot_G00950 [chloroplast] + 0.00721216 prot_G01160 [chloroplast] + 0.0106338 prot_G01351 [chloroplast] + 0.0230915 prot_G01582 [chloroplast] + 0.0033811 prot_G01624 [chloroplast] + 0.0118793 prot_G01629 [chloroplast] + 0.0170967 prot_G01652 [chloroplast] + 0.0144323 prot_P56761 [chloroplast] + 0.00342562 prot_P56779 [chloroplast] + 0.00150243 prot_P56781 [chloroplast] + 0.0025454 prot_P56782 [chloroplast] + 0.00239724 prot_P56790 [chloroplast] + 0.00163125 prot_P60129 [chloroplast] + 0.00139477 prot_P61839 [chloroplast] + 0.00161446 prot_P62095 [chloroplast] + 0.00152104 prot_P62100 [chloroplast] + 0.00138054 prot_P62109 [chloroplast] + 0.00172321 prot_P62113 [chloroplast] → O2, oxygen [chloroplast] + 4 H+, proton [thylakoidLumen] + 2 Plastoquinol-9 [chloroplast] | several | 1.10.3.9 | ATZin9_CG10440 and ATZin9_CG10800 and ATZin9_CG10930 and ATZin9_CG11140 and AtCg00070 and AtCg00080 and AtCg00220 and AtCg00270 and AtCg00300 and AtCg00550 and AtCg00560 and AtCg00570 and AtCg00580 and AtCg00690 and AtCg00700 and ATZin9_1G15510 and ATZin9_1G42340 and ATZin9_1G59980 and ATZin9_1G70640 and ATZin9_2G15290 and ATZin9_2G30920 and ATZin9_3G30300 and ATZin9_4G28790 and ATZin9_5G64690 | -
photosystem II | 2 H2O, water [chloroplast] + 4 H+, proton [chloroplast] + 4 Photon [chloroplast] + 2 Plastoquinone-9 [chloroplast] + 0.00585607 prot_G00178 [chloroplast] + 0.00847227 prot_G00239 [chloroplast] + 0.0043989 prot_G00309 [chloroplast] + 0.00851752 prot_G00338 [chloroplast] + 0.00354605 prot_G00453 [chloroplast] + 0.00411388 prot_G00557 [chloroplast] + 0.00334461 prot_G00950 [chloroplast] + 0.00721216 prot_G01160 [chloroplast] + 0.0106338 prot_G01351 [chloroplast] + 0.0230915 prot_G01582 [chloroplast] + 0.0033811 prot_G01628 [chloroplast] + 0.0170967 prot_G01652 [chloroplast] + 0.0118793 prot_G01653 [chloroplast] + 0.0144323 prot_P56761 [chloroplast] + 0.00342562 prot_P56779 [chloroplast] + 0.00150243 prot_P56781 [chloroplast] + 0.0025454 prot_P56782 [chloroplast] + 0.00239724 prot_P56790 [chloroplast] + 0.00163125 prot_P60129 [chloroplast] + 0.00139477 prot_P61839 [chloroplast] + 0.00161446 prot_P62095 [chloroplast] + 0.00152104 prot_P62100 [chloroplast] + 0.00138054 prot_P62109 [chloroplast] + 0.00172321 prot_P62113 [chloroplast] → O2, oxygen [chloroplast] + 4 H+, proton [thylakoidLumen] + 2 Plastoquinol-9 [chloroplast] | several | 1.10.3.9 | ATZin9_CG10040 and ATZin9_CG10440 and ATZin9_CG10870 and ATZin9_CG10930 and AtCg00070 and AtCg00080 and AtCg00220 and AtCg00270 and AtCg00300 and AtCg00550 and AtCg00560 and AtCg00570 and AtCg00580 and AtCg00690 and AtCg00700 and ATZin9_1G15510 and ATZin9_1G42340 and ATZin9_1G59980 and ATZin9_1G70640 and ATZin9_2G15290 and ATZin9_2G30920 and ATZin9_3G30300 and ATZin9_4G28790 and ATZin9_5G64690 | -
photosystem II | 2 H2O, water [chloroplast] + 4 H+, proton [chloroplast] + 4 Photon [chloroplast] + 2 Plastoquinone-9 [chloroplast] + 0.00585607 prot_G00178 [chloroplast] + 0.00847227 prot_G00239 [chloroplast] + 0.0043989 prot_G00309 [chloroplast] + 0.00851752 prot_G00338 [chloroplast] + 0.00354605 prot_G00453 [chloroplast] + 0.00411388 prot_G00557 [chloroplast] + 0.00334461 prot_G00950 [chloroplast] + 0.00721216 prot_G01160 [chloroplast] + 0.0106338 prot_G01351 [chloroplast] + 0.0230915 prot_G01582 [chloroplast] + 0.0118793 prot_G01653 [chloroplast] + 0.0170967 prot_G01663 [chloroplast] + 0.0033811 prot_G01681 [chloroplast] + 0.0144323 prot_P56761 [chloroplast] + 0.00342562 prot_P56779 [chloroplast] + 0.00150243 prot_P56781 [chloroplast] + 0.0025454 prot_P56782 [chloroplast] + 0.00239724 prot_P56790 [chloroplast] + 0.00163125 prot_P60129 [chloroplast] + 0.00139477 prot_P61839 [chloroplast] + 0.00161446 prot_P62095 [chloroplast] + 0.00152104 prot_P62100 [chloroplast] + 0.00138054 prot_P62109 [chloroplast] + 0.00172321 prot_P62113 [chloroplast] → O2, oxygen [chloroplast] + 4 H+, proton [thylakoidLumen] + 2 Plastoquinol-9 [chloroplast] | several | 1.10.3.9 | ATZin9_CG10040 and ATZin9_CG10440 and ATZin9_CG10860 and ATZin9_CG10940 and AtCg00070 and AtCg00080 and AtCg00220 and AtCg00270 and AtCg00300 and AtCg00550 and AtCg00560 and AtCg00570 and AtCg00580 and AtCg00690 and AtCg00700 and ATZin9_1G15510 and ATZin9_1G42340 and ATZin9_1G59980 and ATZin9_1G70640 and ATZin9_2G15290 and ATZin9_2G30920 and ATZin9_3G30300 and ATZin9_4G28790 and ATZin9_5G64690 | -
photosystem II | 2 H2O, water [chloroplast] + 4 H+, proton [chloroplast] + 4 Photon [chloroplast] + 2 Plastoquinone-9 [chloroplast] + 0.00585607 prot_G00178 [chloroplast] + 0.00847227 prot_G00239 [chloroplast] + 0.0043989 prot_G00309 [chloroplast] + 0.00851752 prot_G00338 [chloroplast] + 0.00354605 prot_G00453 [chloroplast] + 0.00411388 prot_G00557 [chloroplast] + 0.00334461 prot_G00950 [chloroplast] + 0.00721216 prot_G01160 [chloroplast] + 0.0106338 prot_G01351 [chloroplast] + 0.0170967 prot_G01575 [chloroplast] + 0.0118793 prot_G01639 [chloroplast] + 0.0033811 prot_G01668 [chloroplast] + 0.0254697 prot_G01688 [chloroplast] + 0.0144323 prot_P56761 [chloroplast] + 0.00342562 prot_P56779 [chloroplast] + 0.00150243 prot_P56781 [chloroplast] + 0.0025454 prot_P56782 [chloroplast] + 0.00239724 prot_P56790 [chloroplast] + 0.00163125 prot_P60129 [chloroplast] + 0.00139477 prot_P61839 [chloroplast] + 0.00161446 prot_P62095 [chloroplast] + 0.00152104 prot_P62100 [chloroplast] + 0.00138054 prot_P62109 [chloroplast] + 0.00172321 prot_P62113 [chloroplast] → O2, oxygen [chloroplast] + 4 H+, proton [thylakoidLumen] + 2 Plastoquinol-9 [chloroplast] | several | 1.10.3.9 | ATZin9_CG10200 and ATZin9_CG10330 and ATZin9_CG10540 and ATZin9_CG11200 and AtCg00070 and AtCg00080 and AtCg00220 and AtCg00270 and AtCg00300 and AtCg00550 and AtCg00560 and AtCg00570 and AtCg00580 and AtCg00690 and AtCg00700 and ATZin9_1G15510 and ATZin9_1G42340 and ATZin9_1G59980 and ATZin9_1G70640 and ATZin9_2G15290 and ATZin9_2G30920 and ATZin9_3G30300 and ATZin9_4G28790 and ATZin9_5G64690 | -
photosystem II | 2 H2O, water [chloroplast] + 4 H+, proton [chloroplast] + 4 Photon [chloroplast] + 2 Plastoquinone-9 [chloroplast] + 0.00585607 prot_G00178 [chloroplast] + 0.00847227 prot_G00239 [chloroplast] + 0.0043989 prot_G00309 [chloroplast] + 0.00851752 prot_G00338 [chloroplast] + 0.00354605 prot_G00453 [chloroplast] + 0.00411388 prot_G00557 [chloroplast] + 0.00334461 prot_G00950 [chloroplast] + 0.00721216 prot_G01160 [chloroplast] + 0.0106338 prot_G01351 [chloroplast] + 0.0118793 prot_G01639 [chloroplast] + 0.0033811 prot_G01680 [chloroplast] + 0.0254697 prot_G01688 [chloroplast] + 0.0170967 prot_G01689 [chloroplast] + 0.0144323 prot_P56761 [chloroplast] + 0.00342562 prot_P56779 [chloroplast] + 0.00150243 prot_P56781 [chloroplast] + 0.0025454 prot_P56782 [chloroplast] + 0.00239724 prot_P56790 [chloroplast] + 0.00163125 prot_P60129 [chloroplast] + 0.00139477 prot_P61839 [chloroplast] + 0.00161446 prot_P62095 [chloroplast] + 0.00152104 prot_P62100 [chloroplast] + 0.00138054 prot_P62109 [chloroplast] + 0.00172321 prot_P62113 [chloroplast] → O2, oxygen [chloroplast] + 4 H+, proton [thylakoidLumen] + 2 Plastoquinol-9 [chloroplast] | several | 1.10.3.9 | ATZin9_CG10200 and ATZin9_CG10320 and ATZin9_CG10550 and ATZin9_CG11200 and AtCg00070 and AtCg00080 and AtCg00220 and AtCg00270 and AtCg00300 and AtCg00550 and AtCg00560 and AtCg00570 and AtCg00580 and AtCg00690 and AtCg00700 and ATZin9_1G15510 and ATZin9_1G42340 and ATZin9_1G59980 and ATZin9_1G70640 and ATZin9_2G15290 and ATZin9_2G30920 and ATZin9_3G30300 and ATZin9_4G28790 and ATZin9_5G64690 | -
photosystem II | 2 H2O, water [chloroplast] + 4 H+, proton [chloroplast] + 4 Photon [chloroplast] + 2 Plastoquinone-9 [chloroplast] + 0.00585607 prot_G00178 [chloroplast] + 0.00847227 prot_G00239 [chloroplast] + 0.0043989 prot_G00309 [chloroplast] + 0.00851752 prot_G00338 [chloroplast] + 0.00354605 prot_G00453 [chloroplast] + 0.00411388 prot_G00557 [chloroplast] + 0.00334461 prot_G00950 [chloroplast] + 0.00721216 prot_G01160 [chloroplast] + 0.0106338 prot_G01351 [chloroplast] + 0.0230915 prot_G01582 [chloroplast] + 0.0118793 prot_G01598 [chloroplast] + 0.0033811 prot_G01624 [chloroplast] + 0.0170967 prot_G01663 [chloroplast] + 0.0144323 prot_P56761 [chloroplast] + 0.00342562 prot_P56779 [chloroplast] + 0.00150243 prot_P56781 [chloroplast] + 0.0025454 prot_P56782 [chloroplast] + 0.00239724 prot_P56790 [chloroplast] + 0.00163125 prot_P60129 [chloroplast] + 0.00139477 prot_P61839 [chloroplast] + 0.00161446 prot_P62095 [chloroplast] + 0.00152104 prot_P62100 [chloroplast] + 0.00138054 prot_P62109 [chloroplast] + 0.00172321 prot_P62113 [chloroplast] → O2, oxygen [chloroplast] + 4 H+, proton [thylakoidLumen] + 2 Plastoquinol-9 [chloroplast] | several | 1.10.3.9 | ATZin9_CG10140 and ATZin9_CG10440 and ATZin9_CG10800 and ATZin9_CG10860 and AtCg00070 and AtCg00080 and AtCg00220 and AtCg00270 and AtCg00300 and AtCg00550 and AtCg00560 and AtCg00570 and AtCg00580 and AtCg00690 and AtCg00700 and ATZin9_1G15510 and ATZin9_1G42340 and ATZin9_1G59980 and ATZin9_1G70640 and ATZin9_2G15290 and ATZin9_2G30920 and ATZin9_3G30300 and ATZin9_4G28790 and ATZin9_5G64690 | -
photosystem II | 2 H2O, water [chloroplast] + 4 H+, proton [chloroplast] + 4 Photon [chloroplast] + 2 Plastoquinone-9 [chloroplast] + 0.00585607 prot_G00178 [chloroplast] + 0.00847227 prot_G00239 [chloroplast] + 0.0043989 prot_G00309 [chloroplast] + 0.00851752 prot_G00338 [chloroplast] + 0.00354605 prot_G00453 [chloroplast] + 0.00411388 prot_G00557 [chloroplast] + 0.00334461 prot_G00950 [chloroplast] + 0.00721216 prot_G01160 [chloroplast] + 0.0106338 prot_G01351 [chloroplast] + 0.0230915 prot_G01582 [chloroplast] + 0.0118793 prot_G01598 [chloroplast] + 0.0033811 prot_G01628 [chloroplast] + 0.0170967 prot_G01684 [chloroplast] + 0.0144323 prot_P56761 [chloroplast] + 0.00342562 prot_P56779 [chloroplast] + 0.00150243 prot_P56781 [chloroplast] + 0.0025454 prot_P56782 [chloroplast] + 0.00239724 prot_P56790 [chloroplast] + 0.00163125 prot_P60129 [chloroplast] + 0.00139477 prot_P61839 [chloroplast] + 0.00161446 prot_P62095 [chloroplast] + 0.00152104 prot_P62100 [chloroplast] + 0.00138054 prot_P62109 [chloroplast] + 0.00172321 prot_P62113 [chloroplast] → O2, oxygen [chloroplast] + 4 H+, proton [thylakoidLumen] + 2 Plastoquinol-9 [chloroplast] | several | 1.10.3.9 | ATZin9_CG10140 and ATZin9_CG10440 and ATZin9_CG10790 and ATZin9_CG10870 and AtCg00070 and AtCg00080 and AtCg00220 and AtCg00270 and AtCg00300 and AtCg00550 and AtCg00560 and AtCg00570 and AtCg00580 and AtCg00690 and AtCg00700 and ATZin9_1G15510 and ATZin9_1G42340 and ATZin9_1G59980 and ATZin9_1G70640 and ATZin9_2G15290 and ATZin9_2G30920 and ATZin9_3G30300 and ATZin9_4G28790 and ATZin9_5G64690 | -
photosystem II | 2 H2O, water [chloroplast] + 4 H+, proton [chloroplast] + 4 Photon [chloroplast] + 2 Plastoquinone-9 [chloroplast] + 0.00585607 prot_G00178 [chloroplast] + 0.00847227 prot_G00239 [chloroplast] + 0.0043989 prot_G00309 [chloroplast] + 0.00851752 prot_G00338 [chloroplast] + 0.00354605 prot_G00453 [chloroplast] + 0.00411388 prot_G00557 [chloroplast] + 0.00334461 prot_G00950 [chloroplast] + 0.00721216 prot_G01160 [chloroplast] + 0.0106338 prot_G01351 [chloroplast] + 0.0230915 prot_G01582 [chloroplast] + 0.0118793 prot_G01629 [chloroplast] + 0.0033811 prot_G01668 [chloroplast] + 0.0170967 prot_G01689 [chloroplast] + 0.0144323 prot_P56761 [chloroplast] + 0.00342562 prot_P56779 [chloroplast] + 0.00150243 prot_P56781 [chloroplast] + 0.0025454 prot_P56782 [chloroplast] + 0.00239724 prot_P56790 [chloroplast] + 0.00163125 prot_P60129 [chloroplast] + 0.00139477 prot_P61839 [chloroplast] + 0.00161446 prot_P62095 [chloroplast] + 0.00152104 prot_P62100 [chloroplast] + 0.00138054 prot_P62109 [chloroplast] + 0.00172321 prot_P62113 [chloroplast] → O2, oxygen [chloroplast] + 4 H+, proton [thylakoidLumen] + 2 Plastoquinol-9 [chloroplast] | several | 1.10.3.9 | ATZin9_CG10320 and ATZin9_CG10330 and ATZin9_CG10440 and ATZin9_CG11140 and AtCg00070 and AtCg00080 and AtCg00220 and AtCg00270 and AtCg00300 and AtCg00550 and AtCg00560 and AtCg00570 and AtCg00580 and AtCg00690 and AtCg00700 and ATZin9_1G15510 and ATZin9_1G42340 and ATZin9_1G59980 and ATZin9_1G70640 and ATZin9_2G15290 and ATZin9_2G30920 and ATZin9_3G30300 and ATZin9_4G28790 and ATZin9_5G64690 | -
photosystem II | 2 H2O, water [chloroplast] + 4 H+, proton [chloroplast] + 4 Photon [chloroplast] + 2 Plastoquinone-9 [chloroplast] + 0.00585607 prot_G00178 [chloroplast] + 0.00847227 prot_G00239 [chloroplast] + 0.0043989 prot_G00309 [chloroplast] + 0.00851752 prot_G00338 [chloroplast] + 0.00354605 prot_G00453 [chloroplast] + 0.00411388 prot_G00557 [chloroplast] + 0.00334461 prot_G00950 [chloroplast] + 0.00721216 prot_G01160 [chloroplast] + 0.0106338 prot_G01351 [chloroplast] + 0.0170967 prot_G01575 [chloroplast] + 0.0118793 prot_G01629 [chloroplast] + 0.0033811 prot_G01668 [chloroplast] + 0.0254697 prot_G01688 [chloroplast] + 0.0144323 prot_P56761 [chloroplast] + 0.00342562 prot_P56779 [chloroplast] + 0.00150243 prot_P56781 [chloroplast] + 0.0025454 prot_P56782 [chloroplast] + 0.00239724 prot_P56790 [chloroplast] + 0.00163125 prot_P60129 [chloroplast] + 0.00139477 prot_P61839 [chloroplast] + 0.00161446 prot_P62095 [chloroplast] + 0.00152104 prot_P62100 [chloroplast] + 0.00138054 prot_P62109 [chloroplast] + 0.00172321 prot_P62113 [chloroplast] → O2, oxygen [chloroplast] + 4 H+, proton [thylakoidLumen] + 2 Plastoquinol-9 [chloroplast] | several | 1.10.3.9 | ATZin9_CG10200 and ATZin9_CG10330 and ATZin9_CG10540 and ATZin9_CG11140 and AtCg00070 and AtCg00080 and AtCg00220 and AtCg00270 and AtCg00300 and AtCg00550 and AtCg00560 and AtCg00570 and AtCg00580 and AtCg00690 and AtCg00700 and ATZin9_1G15510 and ATZin9_1G42340 and ATZin9_1G59980 and ATZin9_1G70640 and ATZin9_2G15290 and ATZin9_2G30920 and ATZin9_3G30300 and ATZin9_4G28790 and ATZin9_5G64690 | -
photosystem II | 2 H2O, water [chloroplast] + 4 H+, proton [chloroplast] + 4 Photon [chloroplast] + 2 Plastoquinone-9 [chloroplast] + 0.00585607 prot_G00178 [chloroplast] + 0.00847227 prot_G00239 [chloroplast] + 0.0043989 prot_G00309 [chloroplast] + 0.00851752 prot_G00338 [chloroplast] + 0.00354605 prot_G00453 [chloroplast] + 0.00411388 prot_G00557 [chloroplast] + 0.00334461 prot_G00950 [chloroplast] + 0.00721216 prot_G01160 [chloroplast] + 0.0106338 prot_G01351 [chloroplast] + 0.0118793 prot_G01629 [chloroplast] + 0.0033811 prot_G01680 [chloroplast] + 0.0254697 prot_G01688 [chloroplast] + 0.0170967 prot_G01689 [chloroplast] + 0.0144323 prot_P56761 [chloroplast] + 0.00342562 prot_P56779 [chloroplast] + 0.00150243 prot_P56781 [chloroplast] + 0.0025454 prot_P56782 [chloroplast] + 0.00239724 prot_P56790 [chloroplast] + 0.00163125 prot_P60129 [chloroplast] + 0.00139477 prot_P61839 [chloroplast] + 0.00161446 prot_P62095 [chloroplast] + 0.00152104 prot_P62100 [chloroplast] + 0.00138054 prot_P62109 [chloroplast] + 0.00172321 prot_P62113 [chloroplast] → O2, oxygen [chloroplast] + 4 H+, proton [thylakoidLumen] + 2 Plastoquinol-9 [chloroplast] | several | 1.10.3.9 | ATZin9_CG10200 and ATZin9_CG10320 and ATZin9_CG10550 and ATZin9_CG11140 and AtCg00070 and AtCg00080 and AtCg00220 and AtCg00270 and AtCg00300 and AtCg00550 and AtCg00560 and AtCg00570 and AtCg00580 and AtCg00690 and AtCg00700 and ATZin9_1G15510 and ATZin9_1G42340 and ATZin9_1G59980 and ATZin9_1G70640 and ATZin9_2G15290 and ATZin9_2G30920 and ATZin9_3G30300 and ATZin9_4G28790 and ATZin9_5G64690 | -
photosystem II | 2 H2O, water [chloroplast] + 4 H+, proton [chloroplast] + 4 Photon [chloroplast] + 2 Plastoquinone-9 [chloroplast] + 0.00585607 prot_G00178 [chloroplast] + 0.00847227 prot_G00239 [chloroplast] + 0.0043989 prot_G00309 [chloroplast] + 0.00851752 prot_G00338 [chloroplast] + 0.00354605 prot_G00453 [chloroplast] + 0.00411388 prot_G00557 [chloroplast] + 0.00334461 prot_G00950 [chloroplast] + 0.00721216 prot_G01160 [chloroplast] + 0.0106338 prot_G01351 [chloroplast] + 0.0118793 prot_G01598 [chloroplast] + 0.0170967 prot_G01652 [chloroplast] + 0.0033811 prot_G01681 [chloroplast] + 0.0254697 prot_G01688 [chloroplast] + 0.0144323 prot_P56761 [chloroplast] + 0.00342562 prot_P56779 [chloroplast] + 0.00150243 prot_P56781 [chloroplast] + 0.0025454 prot_P56782 [chloroplast] + 0.00239724 prot_P56790 [chloroplast] + 0.00163125 prot_P60129 [chloroplast] + 0.00139477 prot_P61839 [chloroplast] + 0.00161446 prot_P62095 [chloroplast] + 0.00152104 prot_P62100 [chloroplast] + 0.00138054 prot_P62109 [chloroplast] + 0.00172321 prot_P62113 [chloroplast] → O2, oxygen [chloroplast] + 4 H+, proton [thylakoidLumen] + 2 Plastoquinol-9 [chloroplast] | several | 1.10.3.9 | ATZin9_CG10140 and ATZin9_CG10200 and ATZin9_CG10930 and ATZin9_CG10940 and AtCg00070 and AtCg00080 and AtCg00220 and AtCg00270 and AtCg00300 and AtCg00550 and AtCg00560 and AtCg00570 and AtCg00580 and AtCg00690 and AtCg00700 and ATZin9_1G15510 and ATZin9_1G42340 and ATZin9_1G59980 and ATZin9_1G70640 and ATZin9_2G15290 and ATZin9_2G30920 and ATZin9_3G30300 and ATZin9_4G28790 and ATZin9_5G64690 | -
photosystem II | 2 H2O, water [chloroplast] + 4 H+, proton [chloroplast] + 4 Photon [chloroplast] + 2 Plastoquinone-9 [chloroplast] + 0.00585607 prot_G00178 [chloroplast] + 0.00847227 prot_G00239 [chloroplast] + 0.0043989 prot_G00309 [chloroplast] + 0.00851752 prot_G00338 [chloroplast] + 0.00354605 prot_G00453 [chloroplast] + 0.00411388 prot_G00557 [chloroplast] + 0.00334461 prot_G00950 [chloroplast] + 0.00721216 prot_G01160 [chloroplast] + 0.0106338 prot_G01351 [chloroplast] + 0.0230915 prot_G01582 [chloroplast] + 0.0118793 prot_G01629 [chloroplast] + 0.0033811 prot_G01681 [chloroplast] + 0.0170967 prot_G01684 [chloroplast] + 0.0144323 prot_P56761 [chloroplast] + 0.00342562 prot_P56779 [chloroplast] + 0.00150243 prot_P56781 [chloroplast] + 0.0025454 prot_P56782 [chloroplast] + 0.00239724 prot_P56790 [chloroplast] + 0.00163125 prot_P60129 [chloroplast] + 0.00139477 prot_P61839 [chloroplast] + 0.00161446 prot_P62095 [chloroplast] + 0.00152104 prot_P62100 [chloroplast] + 0.00138054 prot_P62109 [chloroplast] + 0.00172321 prot_P62113 [chloroplast] → O2, oxygen [chloroplast] + 4 H+, proton [thylakoidLumen] + 2 Plastoquinol-9 [chloroplast] | several | 1.10.3.9 | ATZin9_CG10440 and ATZin9_CG10790 and ATZin9_CG10940 and ATZin9_CG11140 and AtCg00070 and AtCg00080 and AtCg00220 and AtCg00270 and AtCg00300 and AtCg00550 and AtCg00560 and AtCg00570 and AtCg00580 and AtCg00690 and AtCg00700 and ATZin9_1G15510 and ATZin9_1G42340 and ATZin9_1G59980 and ATZin9_1G70640 and ATZin9_2G15290 and ATZin9_2G30920 and ATZin9_3G30300 and ATZin9_4G28790 and ATZin9_5G64690 | -
photosystem II | 2 H2O, water [chloroplast] + 4 H+, proton [chloroplast] + 4 Photon [chloroplast] + 2 Plastoquinone-9 [chloroplast] + 0.00585607 prot_G00178 [chloroplast] + 0.00847227 prot_G00239 [chloroplast] + 0.0043989 prot_G00309 [chloroplast] + 0.00851752 prot_G00338 [chloroplast] + 0.00354605 prot_G00453 [chloroplast] + 0.00411388 prot_G00557 [chloroplast] + 0.00334461 prot_G00950 [chloroplast] + 0.00721216 prot_G01160 [chloroplast] + 0.0106338 prot_G01351 [chloroplast] + 0.0230915 prot_G01582 [chloroplast] + 0.0033811 prot_G01628 [chloroplast] + 0.0118793 prot_G01653 [chloroplast] + 0.0170967 prot_G01663 [chloroplast] + 0.0144323 prot_P56761 [chloroplast] + 0.00342562 prot_P56779 [chloroplast] + 0.00150243 prot_P56781 [chloroplast] + 0.0025454 prot_P56782 [chloroplast] + 0.00239724 prot_P56790 [chloroplast] + 0.00163125 prot_P60129 [chloroplast] + 0.00139477 prot_P61839 [chloroplast] + 0.00161446 prot_P62095 [chloroplast] + 0.00152104 prot_P62100 [chloroplast] + 0.00138054 prot_P62109 [chloroplast] + 0.00172321 prot_P62113 [chloroplast] → O2, oxygen [chloroplast] + 4 H+, proton [thylakoidLumen] + 2 Plastoquinol-9 [chloroplast] | several | 1.10.3.9 | ATZin9_CG10040 and ATZin9_CG10440 and ATZin9_CG10860 and ATZin9_CG10870 and AtCg00070 and AtCg00080 and AtCg00220 and AtCg00270 and AtCg00300 and AtCg00550 and AtCg00560 and AtCg00570 and AtCg00580 and AtCg00690 and AtCg00700 and ATZin9_1G15510 and ATZin9_1G42340 and ATZin9_1G59980 and ATZin9_1G70640 and ATZin9_2G15290 and ATZin9_2G30920 and ATZin9_3G30300 and ATZin9_4G28790 and ATZin9_5G64690 | -
photosystem II | 2 H2O, water [chloroplast] + 4 H+, proton [chloroplast] + 4 Photon [chloroplast] + 2 Plastoquinone-9 [chloroplast] + 0.00585607 prot_G00178 [chloroplast] + 0.00847227 prot_G00239 [chloroplast] + 0.0043989 prot_G00309 [chloroplast] + 0.00851752 prot_G00338 [chloroplast] + 0.00354605 prot_G00453 [chloroplast] + 0.00411388 prot_G00557 [chloroplast] + 0.00334461 prot_G00950 [chloroplast] + 0.00721216 prot_G01160 [chloroplast] + 0.0106338 prot_G01351 [chloroplast] + 0.0230915 prot_G01582 [chloroplast] + 0.0033811 prot_G01624 [chloroplast] + 0.0170967 prot_G01652 [chloroplast] + 0.0118793 prot_G01653 [chloroplast] + 0.0144323 prot_P56761 [chloroplast] + 0.00342562 prot_P56779 [chloroplast] + 0.00150243 prot_P56781 [chloroplast] + 0.0025454 prot_P56782 [chloroplast] + 0.00239724 prot_P56790 [chloroplast] + 0.00163125 prot_P60129 [chloroplast] + 0.00139477 prot_P61839 [chloroplast] + 0.00161446 prot_P62095 [chloroplast] + 0.00152104 prot_P62100 [chloroplast] + 0.00138054 prot_P62109 [chloroplast] + 0.00172321 prot_P62113 [chloroplast] → O2, oxygen [chloroplast] + 4 H+, proton [thylakoidLumen] + 2 Plastoquinol-9 [chloroplast] | several | 1.10.3.9 | ATZin9_CG10040 and ATZin9_CG10440 and ATZin9_CG10800 and ATZin9_CG10930 and AtCg00070 and AtCg00080 and AtCg00220 and AtCg00270 and AtCg00300 and AtCg00550 and AtCg00560 and AtCg00570 and AtCg00580 and AtCg00690 and AtCg00700 and ATZin9_1G15510 and ATZin9_1G42340 and ATZin9_1G59980 and ATZin9_1G70640 and ATZin9_2G15290 and ATZin9_2G30920 and ATZin9_3G30300 and ATZin9_4G28790 and ATZin9_5G64690 | -
photosystem II | 2 H2O, water [chloroplast] + 4 H+, proton [chloroplast] + 4 Photon [chloroplast] + 2 Plastoquinone-9 [chloroplast] + 0.00585607 prot_G00178 [chloroplast] + 0.00847227 prot_G00239 [chloroplast] + 0.0043989 prot_G00309 [chloroplast] + 0.00851752 prot_G00338 [chloroplast] + 0.00354605 prot_G00453 [chloroplast] + 0.00411388 prot_G00557 [chloroplast] + 0.00334461 prot_G00950 [chloroplast] + 0.00721216 prot_G01160 [chloroplast] + 0.0106338 prot_G01351 [chloroplast] + 0.0230915 prot_G01582 [chloroplast] + 0.0118793 prot_G01653 [chloroplast] + 0.0033811 prot_G01681 [chloroplast] + 0.0170967 prot_G01684 [chloroplast] + 0.0144323 prot_P56761 [chloroplast] + 0.00342562 prot_P56779 [chloroplast] + 0.00150243 prot_P56781 [chloroplast] + 0.0025454 prot_P56782 [chloroplast] + 0.00239724 prot_P56790 [chloroplast] + 0.00163125 prot_P60129 [chloroplast] + 0.00139477 prot_P61839 [chloroplast] + 0.00161446 prot_P62095 [chloroplast] + 0.00152104 prot_P62100 [chloroplast] + 0.00138054 prot_P62109 [chloroplast] + 0.00172321 prot_P62113 [chloroplast] → O2, oxygen [chloroplast] + 4 H+, proton [thylakoidLumen] + 2 Plastoquinol-9 [chloroplast] | several | 1.10.3.9 | ATZin9_CG10040 and ATZin9_CG10440 and ATZin9_CG10790 and ATZin9_CG10940 and AtCg00070 and AtCg00080 and AtCg00220 and AtCg00270 and AtCg00300 and AtCg00550 and AtCg00560 and AtCg00570 and AtCg00580 and AtCg00690 and AtCg00700 and ATZin9_1G15510 and ATZin9_1G42340 and ATZin9_1G59980 and ATZin9_1G70640 and ATZin9_2G15290 and ATZin9_2G30920 and ATZin9_3G30300 and ATZin9_4G28790 and ATZin9_5G64690 | -
photosystem II | 2 H2O, water [chloroplast] + 4 H+, proton [chloroplast] + 4 Photon [chloroplast] + 2 Plastoquinone-9 [chloroplast] + 0.00585607 prot_G00178 [chloroplast] + 0.00847227 prot_G00239 [chloroplast] + 0.0043989 prot_G00309 [chloroplast] + 0.00851752 prot_G00338 [chloroplast] + 0.00354605 prot_G00453 [chloroplast] + 0.00411388 prot_G00557 [chloroplast] + 0.00334461 prot_G00950 [chloroplast] + 0.00721216 prot_G01160 [chloroplast] + 0.0106338 prot_G01351 [chloroplast] + 0.0230915 prot_G01582 [chloroplast] + 0.0118793 prot_G01598 [chloroplast] + 0.0033811 prot_G01624 [chloroplast] + 0.0170967 prot_G01684 [chloroplast] + 0.0144323 prot_P56761 [chloroplast] + 0.00342562 prot_P56779 [chloroplast] + 0.00150243 prot_P56781 [chloroplast] + 0.0025454 prot_P56782 [chloroplast] + 0.00239724 prot_P56790 [chloroplast] + 0.00163125 prot_P60129 [chloroplast] + 0.00139477 prot_P61839 [chloroplast] + 0.00161446 prot_P62095 [chloroplast] + 0.00152104 prot_P62100 [chloroplast] + 0.00138054 prot_P62109 [chloroplast] + 0.00172321 prot_P62113 [chloroplast] → O2, oxygen [chloroplast] + 4 H+, proton [thylakoidLumen] + 2 Plastoquinol-9 [chloroplast] | several | 1.10.3.9 | ATZin9_CG10140 and ATZin9_CG10440 and ATZin9_CG10790 and ATZin9_CG10800 and AtCg00070 and AtCg00080 and AtCg00220 and AtCg00270 and AtCg00300 and AtCg00550 and AtCg00560 and AtCg00570 and AtCg00580 and AtCg00690 and AtCg00700 and ATZin9_1G15510 and ATZin9_1G42340 and ATZin9_1G59980 and ATZin9_1G70640 and ATZin9_2G15290 and ATZin9_2G30920 and ATZin9_3G30300 and ATZin9_4G28790 and ATZin9_5G64690 | -
photosystem II | 2 H2O, water [chloroplast] + 4 H+, proton [chloroplast] + 4 Photon [chloroplast] + 2 Plastoquinone-9 [chloroplast] + 0.00585607 prot_G00178 [chloroplast] + 0.00847227 prot_G00239 [chloroplast] + 0.0043989 prot_G00309 [chloroplast] + 0.00851752 prot_G00338 [chloroplast] + 0.00354605 prot_G00453 [chloroplast] + 0.00411388 prot_G00557 [chloroplast] + 0.00334461 prot_G00950 [chloroplast] + 0.00721216 prot_G01160 [chloroplast] + 0.0106338 prot_G01351 [chloroplast] + 0.0118793 prot_G01598 [chloroplast] + 0.0033811 prot_G01628 [chloroplast] + 0.0170967 prot_G01652 [chloroplast] + 0.0254697 prot_G01688 [chloroplast] + 0.0144323 prot_P56761 [chloroplast] + 0.00342562 prot_P56779 [chloroplast] + 0.00150243 prot_P56781 [chloroplast] + 0.0025454 prot_P56782 [chloroplast] + 0.00239724 prot_P56790 [chloroplast] + 0.00163125 prot_P60129 [chloroplast] + 0.00139477 prot_P61839 [chloroplast] + 0.00161446 prot_P62095 [chloroplast] + 0.00152104 prot_P62100 [chloroplast] + 0.00138054 prot_P62109 [chloroplast] + 0.00172321 prot_P62113 [chloroplast] → O2, oxygen [chloroplast] + 4 H+, proton [thylakoidLumen] + 2 Plastoquinol-9 [chloroplast] | several | 1.10.3.9 | ATZin9_CG10140 and ATZin9_CG10200 and ATZin9_CG10870 and ATZin9_CG10930 and AtCg00070 and AtCg00080 and AtCg00220 and AtCg00270 and AtCg00300 and AtCg00550 and AtCg00560 and AtCg00570 and AtCg00580 and AtCg00690 and AtCg00700 and ATZin9_1G15510 and ATZin9_1G42340 and ATZin9_1G59980 and ATZin9_1G70640 and ATZin9_2G15290 and ATZin9_2G30920 and ATZin9_3G30300 and ATZin9_4G28790 and ATZin9_5G64690 | -
photosystem II | 2 H2O, water [chloroplast] + 4 H+, proton [chloroplast] + 4 Photon [chloroplast] + 2 Plastoquinone-9 [chloroplast] + 0.00585607 prot_G00178 [chloroplast] + 0.00847227 prot_G00239 [chloroplast] + 0.0043989 prot_G00309 [chloroplast] + 0.00851752 prot_G00338 [chloroplast] + 0.00354605 prot_G00453 [chloroplast] + 0.00411388 prot_G00557 [chloroplast] + 0.00334461 prot_G00950 [chloroplast] + 0.00721216 prot_G01160 [chloroplast] + 0.0106338 prot_G01351 [chloroplast] + 0.0118793 prot_G01598 [chloroplast] + 0.0170967 prot_G01663 [chloroplast] + 0.0033811 prot_G01681 [chloroplast] + 0.0254697 prot_G01688 [chloroplast] + 0.0144323 prot_P56761 [chloroplast] + 0.00342562 prot_P56779 [chloroplast] + 0.00150243 prot_P56781 [chloroplast] + 0.0025454 prot_P56782 [chloroplast] + 0.00239724 prot_P56790 [chloroplast] + 0.00163125 prot_P60129 [chloroplast] + 0.00139477 prot_P61839 [chloroplast] + 0.00161446 prot_P62095 [chloroplast] + 0.00152104 prot_P62100 [chloroplast] + 0.00138054 prot_P62109 [chloroplast] + 0.00172321 prot_P62113 [chloroplast] → O2, oxygen [chloroplast] + 4 H+, proton [thylakoidLumen] + 2 Plastoquinol-9 [chloroplast] | several | 1.10.3.9 | ATZin9_CG10140 and ATZin9_CG10200 and ATZin9_CG10860 and ATZin9_CG10940 and AtCg00070 and AtCg00080 and AtCg00220 and AtCg00270 and AtCg00300 and AtCg00550 and AtCg00560 and AtCg00570 and AtCg00580 and AtCg00690 and AtCg00700 and ATZin9_1G15510 and ATZin9_1G42340 and ATZin9_1G59980 and ATZin9_1G70640 and ATZin9_2G15290 and ATZin9_2G30920 and ATZin9_3G30300 and ATZin9_4G28790 and ATZin9_5G64690 | -
photosystem II | 2 H2O, water [chloroplast] + 4 H+, proton [chloroplast] + 4 Photon [chloroplast] + 2 Plastoquinone-9 [chloroplast] + 0.00585607 prot_G00178 [chloroplast] + 0.00847227 prot_G00239 [chloroplast] + 0.0043989 prot_G00309 [chloroplast] + 0.00851752 prot_G00338 [chloroplast] + 0.00354605 prot_G00453 [chloroplast] + 0.00411388 prot_G00557 [chloroplast] + 0.00334461 prot_G00950 [chloroplast] + 0.00721216 prot_G01160 [chloroplast] + 0.0106338 prot_G01351 [chloroplast] + 0.0230915 prot_G01582 [chloroplast] + 0.0033811 prot_G01624 [chloroplast] + 0.0118793 prot_G01653 [chloroplast] + 0.0170967 prot_G01663 [chloroplast] + 0.0144323 prot_P56761 [chloroplast] + 0.00342562 prot_P56779 [chloroplast] + 0.00150243 prot_P56781 [chloroplast] + 0.0025454 prot_P56782 [chloroplast] + 0.00239724 prot_P56790 [chloroplast] + 0.00163125 prot_P60129 [chloroplast] + 0.00139477 prot_P61839 [chloroplast] + 0.00161446 prot_P62095 [chloroplast] + 0.00152104 prot_P62100 [chloroplast] + 0.00138054 prot_P62109 [chloroplast] + 0.00172321 prot_P62113 [chloroplast] → O2, oxygen [chloroplast] + 4 H+, proton [thylakoidLumen] + 2 Plastoquinol-9 [chloroplast] | several | 1.10.3.9 | ATZin9_CG10040 and ATZin9_CG10440 and ATZin9_CG10800 and ATZin9_CG10860 and AtCg00070 and AtCg00080 and AtCg00220 and AtCg00270 and AtCg00300 and AtCg00550 and AtCg00560 and AtCg00570 and AtCg00580 and AtCg00690 and AtCg00700 and ATZin9_1G15510 and ATZin9_1G42340 and ATZin9_1G59980 and ATZin9_1G70640 and ATZin9_2G15290 and ATZin9_2G30920 and ATZin9_3G30300 and ATZin9_4G28790 and ATZin9_5G64690 | -
photosystem II | 2 H2O, water [chloroplast] + 4 H+, proton [chloroplast] + 4 Photon [chloroplast] + 2 Plastoquinone-9 [chloroplast] + 0.00585607 prot_G00178 [chloroplast] + 0.00847227 prot_G00239 [chloroplast] + 0.0043989 prot_G00309 [chloroplast] + 0.00851752 prot_G00338 [chloroplast] + 0.00354605 prot_G00453 [chloroplast] + 0.00411388 prot_G00557 [chloroplast] + 0.00334461 prot_G00950 [chloroplast] + 0.00721216 prot_G01160 [chloroplast] + 0.0106338 prot_G01351 [chloroplast] + 0.0230915 prot_G01582 [chloroplast] + 0.0033811 prot_G01628 [chloroplast] + 0.0118793 prot_G01653 [chloroplast] + 0.0170967 prot_G01684 [chloroplast] + 0.0144323 prot_P56761 [chloroplast] + 0.00342562 prot_P56779 [chloroplast] + 0.00150243 prot_P56781 [chloroplast] + 0.0025454 prot_P56782 [chloroplast] + 0.00239724 prot_P56790 [chloroplast] + 0.00163125 prot_P60129 [chloroplast] + 0.00139477 prot_P61839 [chloroplast] + 0.00161446 prot_P62095 [chloroplast] + 0.00152104 prot_P62100 [chloroplast] + 0.00138054 prot_P62109 [chloroplast] + 0.00172321 prot_P62113 [chloroplast] → O2, oxygen [chloroplast] + 4 H+, proton [thylakoidLumen] + 2 Plastoquinol-9 [chloroplast] | several | 1.10.3.9 | ATZin9_CG10040 and ATZin9_CG10440 and ATZin9_CG10790 and ATZin9_CG10870 and AtCg00070 and AtCg00080 and AtCg00220 and AtCg00270 and AtCg00300 and AtCg00550 and AtCg00560 and AtCg00570 and AtCg00580 and AtCg00690 and AtCg00700 and ATZin9_1G15510 and ATZin9_1G42340 and ATZin9_1G59980 and ATZin9_1G70640 and ATZin9_2G15290 and ATZin9_2G30920 and ATZin9_3G30300 and ATZin9_4G28790 and ATZin9_5G64690 | -
photosystem II | 2 H2O, water [chloroplast] + 4 H+, proton [chloroplast] + 4 Photon [chloroplast] + 2 Plastoquinone-9 [chloroplast] + 0.00585607 prot_G00178 [chloroplast] + 0.00847227 prot_G00239 [chloroplast] + 0.0043989 prot_G00309 [chloroplast] + 0.00851752 prot_G00338 [chloroplast] + 0.00354605 prot_G00453 [chloroplast] + 0.00411388 prot_G00557 [chloroplast] + 0.00334461 prot_G00950 [chloroplast] + 0.00721216 prot_G01160 [chloroplast] + 0.0106338 prot_G01351 [chloroplast] + 0.0170967 prot_G01652 [chloroplast] + 0.0118793 prot_G01653 [chloroplast] + 0.0033811 prot_G01681 [chloroplast] + 0.0254697 prot_G01688 [chloroplast] + 0.0144323 prot_P56761 [chloroplast] + 0.00342562 prot_P56779 [chloroplast] + 0.00150243 prot_P56781 [chloroplast] + 0.0025454 prot_P56782 [chloroplast] + 0.00239724 prot_P56790 [chloroplast] + 0.00163125 prot_P60129 [chloroplast] + 0.00139477 prot_P61839 [chloroplast] + 0.00161446 prot_P62095 [chloroplast] + 0.00152104 prot_P62100 [chloroplast] + 0.00138054 prot_P62109 [chloroplast] + 0.00172321 prot_P62113 [chloroplast] → O2, oxygen [chloroplast] + 4 H+, proton [thylakoidLumen] + 2 Plastoquinol-9 [chloroplast] | several | 1.10.3.9 | ATZin9_CG10040 and ATZin9_CG10200 and ATZin9_CG10930 and ATZin9_CG10940 and AtCg00070 and AtCg00080 and AtCg00220 and AtCg00270 and AtCg00300 and AtCg00550 and AtCg00560 and AtCg00570 and AtCg00580 and AtCg00690 and AtCg00700 and ATZin9_1G15510 and ATZin9_1G42340 and ATZin9_1G59980 and ATZin9_1G70640 and ATZin9_2G15290 and ATZin9_2G30920 and ATZin9_3G30300 and ATZin9_4G28790 and ATZin9_5G64690 | -
photosystem II | 2 H2O, water [chloroplast] + 4 H+, proton [chloroplast] + 4 Photon [chloroplast] + 2 Plastoquinone-9 [chloroplast] + 0.00585607 prot_G00178 [chloroplast] + 0.00847227 prot_G00239 [chloroplast] + 0.0043989 prot_G00309 [chloroplast] + 0.00851752 prot_G00338 [chloroplast] + 0.00354605 prot_G00453 [chloroplast] + 0.00411388 prot_G00557 [chloroplast] + 0.00334461 prot_G00950 [chloroplast] + 0.00721216 prot_G01160 [chloroplast] + 0.0106338 prot_G01351 [chloroplast] + 0.0118793 prot_G01598 [chloroplast] + 0.0033811 prot_G01628 [chloroplast] + 0.0170967 prot_G01663 [chloroplast] + 0.0254697 prot_G01688 [chloroplast] + 0.0144323 prot_P56761 [chloroplast] + 0.00342562 prot_P56779 [chloroplast] + 0.00150243 prot_P56781 [chloroplast] + 0.0025454 prot_P56782 [chloroplast] + 0.00239724 prot_P56790 [chloroplast] + 0.00163125 prot_P60129 [chloroplast] + 0.00139477 prot_P61839 [chloroplast] + 0.00161446 prot_P62095 [chloroplast] + 0.00152104 prot_P62100 [chloroplast] + 0.00138054 prot_P62109 [chloroplast] + 0.00172321 prot_P62113 [chloroplast] → O2, oxygen [chloroplast] + 4 H+, proton [thylakoidLumen] + 2 Plastoquinol-9 [chloroplast] | several | 1.10.3.9 | ATZin9_CG10140 and ATZin9_CG10200 and ATZin9_CG10860 and ATZin9_CG10870 and AtCg00070 and AtCg00080 and AtCg00220 and AtCg00270 and AtCg00300 and AtCg00550 and AtCg00560 and AtCg00570 and AtCg00580 and AtCg00690 and AtCg00700 and ATZin9_1G15510 and ATZin9_1G42340 and ATZin9_1G59980 and ATZin9_1G70640 and ATZin9_2G15290 and ATZin9_2G30920 and ATZin9_3G30300 and ATZin9_4G28790 and ATZin9_5G64690 | -
photosystem II | 2 H2O, water [chloroplast] + 4 H+, proton [chloroplast] + 4 Photon [chloroplast] + 2 Plastoquinone-9 [chloroplast] + 0.00585607 prot_G00178 [chloroplast] + 0.00847227 prot_G00239 [chloroplast] + 0.0043989 prot_G00309 [chloroplast] + 0.00851752 prot_G00338 [chloroplast] + 0.00354605 prot_G00453 [chloroplast] + 0.00411388 prot_G00557 [chloroplast] + 0.00334461 prot_G00950 [chloroplast] + 0.00721216 prot_G01160 [chloroplast] + 0.0106338 prot_G01351 [chloroplast] + 0.0230915 prot_G01582 [chloroplast] + 0.0033811 prot_G01624 [chloroplast] + 0.0118793 prot_G01639 [chloroplast] + 0.0170967 prot_G01663 [chloroplast] + 0.0144323 prot_P56761 [chloroplast] + 0.00342562 prot_P56779 [chloroplast] + 0.00150243 prot_P56781 [chloroplast] + 0.0025454 prot_P56782 [chloroplast] + 0.00239724 prot_P56790 [chloroplast] + 0.00163125 prot_P60129 [chloroplast] + 0.00139477 prot_P61839 [chloroplast] + 0.00161446 prot_P62095 [chloroplast] + 0.00152104 prot_P62100 [chloroplast] + 0.00138054 prot_P62109 [chloroplast] + 0.00172321 prot_P62113 [chloroplast] → O2, oxygen [chloroplast] + 4 H+, proton [thylakoidLumen] + 2 Plastoquinol-9 [chloroplast] | several | 1.10.3.9 | ATZin9_CG10440 and ATZin9_CG10800 and ATZin9_CG10860 and ATZin9_CG11200 and AtCg00070 and AtCg00080 and AtCg00220 and AtCg00270 and AtCg00300 and AtCg00550 and AtCg00560 and AtCg00570 and AtCg00580 and AtCg00690 and AtCg00700 and ATZin9_1G15510 and ATZin9_1G42340 and ATZin9_1G59980 and ATZin9_1G70640 and ATZin9_2G15290 and ATZin9_2G30920 and ATZin9_3G30300 and ATZin9_4G28790 and ATZin9_5G64690 | -
photosystem II | 2 H2O, water [chloroplast] + 4 H+, proton [chloroplast] + 4 Photon [chloroplast] + 2 Plastoquinone-9 [chloroplast] + 0.00585607 prot_G00178 [chloroplast] + 0.00847227 prot_G00239 [chloroplast] + 0.0043989 prot_G00309 [chloroplast] + 0.00851752 prot_G00338 [chloroplast] + 0.00354605 prot_G00453 [chloroplast] + 0.00411388 prot_G00557 [chloroplast] + 0.00334461 prot_G00950 [chloroplast] + 0.00721216 prot_G01160 [chloroplast] + 0.0106338 prot_G01351 [chloroplast] + 0.0118793 prot_G01598 [chloroplast] + 0.0033811 prot_G01624 [chloroplast] + 0.0170967 prot_G01652 [chloroplast] + 0.0254697 prot_G01688 [chloroplast] + 0.0144323 prot_P56761 [chloroplast] + 0.00342562 prot_P56779 [chloroplast] + 0.00150243 prot_P56781 [chloroplast] + 0.0025454 prot_P56782 [chloroplast] + 0.00239724 prot_P56790 [chloroplast] + 0.00163125 prot_P60129 [chloroplast] + 0.00139477 prot_P61839 [chloroplast] + 0.00161446 prot_P62095 [chloroplast] + 0.00152104 prot_P62100 [chloroplast] + 0.00138054 prot_P62109 [chloroplast] + 0.00172321 prot_P62113 [chloroplast] → O2, oxygen [chloroplast] + 4 H+, proton [thylakoidLumen] + 2 Plastoquinol-9 [chloroplast] | several | 1.10.3.9 | ATZin9_CG10140 and ATZin9_CG10200 and ATZin9_CG10800 and ATZin9_CG10930 and AtCg00070 and AtCg00080 and AtCg00220 and AtCg00270 and AtCg00300 and AtCg00550 and AtCg00560 and AtCg00570 and AtCg00580 and AtCg00690 and AtCg00700 and ATZin9_1G15510 and ATZin9_1G42340 and ATZin9_1G59980 and ATZin9_1G70640 and ATZin9_2G15290 and ATZin9_2G30920 and ATZin9_3G30300 and ATZin9_4G28790 and ATZin9_5G64690 | -